One subsystem of SRR9219993.asm1 (Gibbons-Lab/2021_microbiome_course_data), a genome-scale metabolic model of an organism or community that the file does not name: 11 reactions and 10 genes.
The model file names no subsystems; reactions are grouped by the subsystem or pathway that their identifiers have in BiGG, VMH, KEGG or MetaCyc, so a group may be only a fragment of its pathway.

1. DGTP:pyruvate 2-O-phosphotransferase, cytosol, EC 2.7.1.40
   DGDP + H+ + Phosphoenolpyruvate → DGTP + Pyruvate  (cytosol)
   Genes: k141_2916_239 or k141_2916_58

2. Allantoin transport in via proton symport
   Allantoin [extracellular space] + H+ [extracellular space] → Allantoin [cytosol] + H+ [cytosol]
   Genes: k141_1107_21

3. ANTDR
   ATP + Reduced FMN → DATP + FMN C17H19N4O9P + H2O  (cytosol)
   Genes: k141_532_108

4. Deoxyguanosine kinase, EC 2.7.1.113, 2.7.1.145, 2.7.1.74
   ATP + Deoxyguanosine → ADP + DGMP + H+  (cytosol)
   Genes: k141_3201_115

5. GDPDPKE
   ATP + GTP + 6 H+ → AMP + PppGpp  (cytosol)
   Genes: k141_3201_117

6. GDTPR
   H2O + PppGpp → 8 H+ + Phosphate + Guanosine 3',5'-bis(diphosphate)  (cytosol)
   Genes: k141_896_8

7. PPGPPDPE
   H2O + PppGpp → GTP + 7 H+ + Diphosphate  (cytosol)
   Genes: k141_3201_117

8. Ribosylpyrimidine nucleosidase, EC 3.2.2.1, 3.2.2.8
   Guanosine + H2O → Guanine + D-Ribose  (cytosol)
   Genes: k141_1315_85 or k141_3640_92

9. Nucleoside diphosphate kinase  ATPIDP, EC 2.7.4.6
   ATP + IDP ⇌ ADP + ITP  (cytosol)
   Genes: k141_791_2

10. RNTR2_2
   Reduced FMN + GTP → DGTP + FMN C17H19N4O9P + H2O  (cytosol)
   Genes: k141_532_108

11. DATP:pyruvate O2-phosphotransferase Purine metabolism EC:2.7.1.40
   DADP + H+ + Phosphoenolpyruvate → DATP + Pyruvate  (cytosol)
   Genes: k141_2916_58

Subsystem: Purine metabolism